SRR9205718.asm1 (Gibbons-Lab/2021_microbiome_course_data): Alternate Carbon Metabolism
Organism: an organism or community that the file does not name
133 reactions and 124 genes.
The model file names no subsystems; reactions are grouped by the subsystem or pathway that their identifiers have in BiGG, VMH, KEGG or MetaCyc, so a group may be only a fragment of its pathway.

reaction | equation | compartment | EC | gene rule | PMID
12PPDt: S-Propane-1,2-diol facilitated transport | (S)-Propane-1,2-diol [extracellular space] <=> (S)-Propane-1,2-diol [cytosol] | several | - | k141_155_47 | -
LCARS: Lacaldehyde reductase (S-propane-1,2-diol forming) | H+ + L-Lactaldehyde + NADH <=> (S)-Propane-1,2-diol + NAD+ | cytosol | 1.1.1.77 | k141_67_281 | -
13PPDH2: 1,3-propanediol dehydrogenase | 3-Hydroxypropanal + H+ + NADPH <=> 1,3-Propanediol + NADP+ | cytosol | - | k141_122_90 | -
2DGLCNRx: 2-dehydro-D-gluconate reductase (NADH) | 2-Dehydro-D-gluconate + H+ + NADH => D-Gluconate + NAD+ | cytosol | - | k141_164_333 | -
5DKGR: 5-keto-D-gluconate 5-reductase | D-Gluconate + NAD+ <=> 5-Dehydro-D-gluconate + H+ + NADH | cytosol | - | k141_157_55 | -
5DGLCNR: 5-dehydro-D-gluconate reductase | 5-Dehydro-D-gluconate + H+ + NADPH => D-Gluconate + NADP+ | cytosol | 1.1.1.69 | k141_157_55 | -
GNK: Gluconokinase | ATP + D-Gluconate => 6-Phospho-D-gluconate + ADP + H+ | cytosol | 2.7.1.12 | k141_87_9 | -
IDOND: L-idonate 5-dehydrogenase | 5-Dehydro-D-gluconate + H+ + NADH <=> L-Idonate + NAD+ | cytosol | 1.1.1.264, 1.1.1.366 | - | -
2DGLCNRy: 2-dehydro-D-gluconate reductase (NADPH) | 2-Dehydro-D-gluconate + H+ + NADPH => D-Gluconate + NADP+ | cytosol | 1.1.1.215 | k141_164_333 | -
AAMYL: Alpha-amylase | 1,4-alpha-D-glucan => Maltohexaose | cytosol | - | k141_155_61 | -
AMALT4: Amylomaltase (maltohexaose) | Maltose + Maltohexaose => D-Glucose + Maltoheptaose | cytosol | 2.4.1.25 | k141_158_178 | -
XYLI2: Xylose isomerase | D-Glucose <=> D-Fructose | cytosol | 5.3.1.5 | k141_131_116 | -
HEX7: Hexokinase (D-fructose:ATP) | ATP + D-Fructose => ADP + D-Fructose 6-phosphate + H+ | cytosol | 2.7.1.1, 2.7.1.4 | k141_130_116 or k141_158_295 or k141_16_362 or k141_68_28 or k141_88_12 | -
F6PP: D-fructose 6-phosphate phosphatase | D-Fructose 6-phosphate + H2O => D-Fructose + Phosphate | cytosol | - | k141_155_69 or k141_93_130 | -
MAN6PI: Mannose-6-phosphate isomerase | D-Mannose 6-phosphate <=> D-Fructose 6-phosphate | cytosol | 5.3.1.8 | k141_122_154 or k141_174_94 or k141_34_74 | -
MLTG5: Maltodextrin glucosidase (maltoheptaose) | H2O + Maltoheptaose => D-Glucose + Maltohexaose | cytosol | 3.2.1.20 | k141_155_61 or k141_16_97 | -
MLTG4: Maltodextrin glucosidase (maltohexaose) | H2O + Maltohexaose => D-Glucose + Maltopentaose | cytosol | 3.2.1.20 | k141_155_61 or k141_16_97 | -
AMALT3: Amylomaltase (maltopentaose) | Maltose + Maltopentaose => D-Glucose + Maltohexaose | cytosol | 2.4.1.25 | k141_158_178 | -
MLTP2: Maltodextrin phosphorylase (maltohexaose) | Maltohexaose + Phosphate <=> D-Glucose 1-phosphate + Maltopentaose | cytosol | 2.4.1.1 | k141_122_9 | -
MLTP1: Maltodextrin phosphorylase (maltopentaose) | Maltopentaose + Phosphate <=> D-Glucose 1-phosphate + Maltotetraose | cytosol | 2.4.1.1 | k141_122_9 | -
MLTP3: Maltodextrin phosphorylase (maltoheptaose) | Maltoheptaose + Phosphate <=> D-Glucose 1-phosphate + Maltohexaose | cytosol | 2.4.1.1 | k141_122_9 | -
PGMT: Phosphoglucomutase | D-Glucose 1-phosphate <=> D-Glucose 6-phosphate | cytosol | 5.4.2.2, 5.4.2.5, 5.4.2.8 | k141_158_279 or k141_37_6 or k141_40_144 or k141_85_49 or k141_93_52 | -
TRE6PS: Alpha,alpha-trehalose-phosphate synthase (UDP-forming) | D-Glucose 6-phosphate + UDPglucose => H+ + Alpha,alpha'-Trehalose 6-phosphate + UDP | cytosol | 2.4.1.15 | k141_84_18 | -
TRE6PH: Trehalose-6-phosphate hydrolase | H2O + Alpha,alpha'-Trehalose 6-phosphate => D-Glucose 6-phosphate + D-Glucose | cytosol | 3.2.1.122, 3.2.1.93 | k141_174_70 or k141_67_210 | -
TRE6PP: Trehalose-phosphatase | H2O + Alpha,alpha'-Trehalose 6-phosphate => Phosphate + Trehalose | cytosol | 3.1.3.12 | k141_67_175 or k141_84_18 | -
MTI: Maltose trehalose isomerase | Trehalose <=> Maltose | cytosol | 5.4.99.16 | k141_174_70 | -
AMALT1: Amylomaltase (maltotriose) | Maltose + Maltotriose => D-Glucose + Maltotetraose | cytosol | 2.4.1.25 | k141_158_178 | -
AMALT2: Amylomaltase (maltotetraose) | Maltose + Maltotetraose => D-Glucose + Maltopentaose | cytosol | 2.4.1.25 | k141_158_178 | -
MLTG3: Maltodextrin glucosidase (maltopentaose) | H2O + Maltopentaose => D-Glucose + Maltotetraose | cytosol | 3.2.1.20, 3.2.1.74 | k141_155_61 or k141_16_97 | -
MLTG2: Maltodextrin glucosidase (maltotetraose) | H2O + Maltotetraose => D-Glucose + Maltotriose | cytosol | - | k141_155_61 or k141_155_62 or k141_16_97 | -
MLTG1: Maltodextrin glucosidase (maltotriose) | H2O + Maltotriose => D-Glucose + Maltose | cytosol | 3.2.1.20 | k141_155_61 or k141_155_62 or k141_16_97 or k141_40_241 | -
ACM6PH: N-acetylmuramate 6-phosphate hydrolase | N-acetylmuramate 6-phosphate + H2O => N-Acetyl-D-glucosamine 6-phosphate + D-Lactate | cytosol | 4.2.1.126 | k141_67_129 | -
AGDC: N-acetylglucosamine-6-phosphate deacetylase | N-Acetyl-D-glucosamine 6-phosphate + H2O => Acetate + D-Glucosamine 6-phosphate | cytosol | 3.5.1.25 | k141_122_274 or k141_122_275 or k141_67_82 | -
G6PDA: Glucosamine-6-phosphate deaminase | D-Glucosamine 6-phosphate + H2O => D-Fructose 6-phosphate + Ammonium | cytosol | 3.5.99.6 | k141_40_298 | -
AMANAPEr: N-acetylmannosamine 6-phosphate epimerase | N-Acetyl-D-mannosamine 6-phosphate <=> N-Acetyl-D-glucosamine 6-phosphate | cytosol | 5.1.3.9 | - | -
ACNML: N-Acetylneuraminate lyase | N-Acetylneuraminate => N-Acetyl-D-mannosamine + Pyruvate | cytosol | 4.1.3.3 | k141_41_140 | -
AMANK: N-acetyl-D-mannosamine kinase | N-Acetyl-D-mannosamine + ATP => N-Acetyl-D-mannosamine 6-phosphate + ADP + H+ | cytosol | 2.7.1.60 | k141_16_36 or k141_68_28 | -
DDPGALA: 2-dehydro-3-deoxy-6-phosphogalactonate aldolase | 2-Dehydro-3-deoxy-D-galactonate 6-phosphate <=> Glyceraldehyde 3-phosphate + Pyruvate | cytosol | 4.1.2.21, 4.1.2.55 | - | -
TGBPA: Tagatose-bisphosphate aldolase | D-Tagatose 1,6-biphosphate <=> Dihydroxyacetone phosphate + Glyceraldehyde 3-phosphate | cytosol | 4.1.2.40 | k141_174_37 | -
ALKP: Alkaline phosphatase | Dihydroxyacetone phosphate + H2O => Dihydroxyacetone + Phosphate | cytosol | 3.1.3.1, 3.1.3.2 | k141_67_212 or k141_86_20 | -
DHAPT: Dihydroxyacetone phosphotransferase | Dihydroxyacetone + Phosphoenolpyruvate => Dihydroxyacetone phosphate + Pyruvate | cytosol | 2.7.1.121 | k141_122_255 | -
FCLPA: L-fuculose 1-phosphate aldolase | L-Fuculose 1-phosphate <=> Dihydroxyacetone phosphate + L-Lactaldehyde | cytosol | 4.1.2.17 | k141_34_84 | -
G3PD2: Glycerol-3-phosphate dehydrogenase (NADP) | Glycerol 3-phosphate + NADP+ <=> Dihydroxyacetone phosphate + H+ + NADPH | cytosol | 1.1.1.94 | k141_158_283 | -
RMPA: Rhamnulose-1-phosphate aldolase | L-Rhamnulose 1-phosphate <=> Dihydroxyacetone phosphate + L-Lactaldehyde | cytosol | 4.1.2.19 | k141_67_277 or k141_67_280 | -
MCITL2: Methylisocitrate lyase | Methylisocitrate <=> Pyruvate + Succinate | cytosol | 4.1.3.30 | - | -
OCOAT2r: 3-oxoacid CoA-transferase (Succinyl-CoA: 3-methylbutanoate) | 3-Methylbutanoic acid + Succinyl-CoA <=> Isovaleryl-CoA + Succinate | cytosol | - | k141_157_94 | -
MBCOAi: 3-Methylbutanoyl-CoA:(acceptor) 2,3-oxidoreductase | FAD + Isovaleryl-CoA <=> 3-Methylbut-2-enoyl-CoA + FADH2 | cytosol | 1.3.8.4, 1.3.8.7, 1.3.99.10 | - | -
PPCSCT: Propanoyl-CoA: succinate CoA-transferase | Propanoyl-CoA + Succinate => Propionate (n-C3:0) + Succinyl-CoA | cytosol | 2.8.3.1 | k141_157_94 | -
ACCOAL: Acetate-CoA ligase (ADP-forming) | ATP + CoA + Propionate (n-C3:0) => ADP + Phosphate + Propanoyl-CoA | cytosol | 6.2.1.13 | k141_67_269 | -
MCITS: 2-methylcitrate synthase | H2O + Oxaloacetate + Propanoyl-CoA => 2-Methylcitrate + CoA + H+ | cytosol | 2.3.3.5 | k141_43_134 | -
MCITD: 2-methylcitrate dehydratase | 2-Methylcitrate => Cis-2-Methylaconitate + H2O | cytosol | 4.2.1.79 | - | -
MICITDr: 2-methylisocitrate dehydratase | Cis-2-Methylaconitate + H2O <=> Methylisocitrate | cytosol | 4.2.1.99 | k141_43_136 | -
PTA2: Phosphate acetyltransferase | Phosphate + Propanoyl-CoA => CoA + Propanoyl phosphate | cytosol | 2.3.1.222, 2.3.1.8 | k141_43_52 or k141_67_174 | -
PPAKr: Propionate kinase | ADP + Propanoyl phosphate <=> ATP + Propionate (n-C3:0) | cytosol | 2.7.2.15 | k141_67_175 | -
MMM: Methylmalonyl-CoA mutase | Succinyl-CoA => (S)-Methylmalonyl-CoA | cytosol | - | k141_43_165 | -
MMCD: Methylmalonyl-CoA decarboxylase | H+ + (S)-Methylmalonyl-CoA => CO2 + Propanoyl-CoA | cytosol | 4.1.1.41, 4.1.1.9 | k141_174_42 | -
MME: Methylmalonyl-CoA epimerase | (R)-Methylmalonyl-CoA <=> (S)-Methylmalonyl-CoA | cytosol | 5.1.99.1 | k141_174_43 | -
MMM2: Methylmalonyl-CoA mutase | Succinyl-CoA => (R)-Methylmalonyl-CoA | cytosol | 5.4.99.2 | k141_43_165 or (k141_43_165 and k141_43_166) | -
ALCD19: Alcohol dehydrogenase (glycerol) | D-Glyceraldehyde + H+ + NADH <=> Glycerol + NAD+ | cytosol | 1.1.1.21, 1.1.1.72 | k141_24_32 or k141_63_90 or k141_67_281 or k141_67_99 | -
GLYK: Glycerol kinase | ATP + Glycerol => ADP + Glycerol 3-phosphate + H+ | cytosol | 2.7.1.30 | k141_122_20 or k141_87_9 | -
G3PT: Glycerol-3-phosphatase | Glycerol 3-phosphate + H2O => Glycerol + Phosphate | cytosol | 3.1.3.2, 3.1.3.21 | k141_155_69 | -
ALCD4: Alcohol dehydrogenase (butanol) | Butanol + NAD+ <=> Butanal + H+ + NADH | cytosol | 1.1.1.- | k141_67_281 | -
ALDD4: Aldehyde dehydrogenase (butanal, NAD) | Butanal + H2O + NAD+ => Butyrate (n-C4:0) + 2 H+ + NADH | cytosol | - | - | -
ALDD3y: Aldehyde dehydrogenase (propanal, NADP) | H2O + NADP+ + Propanal => 2 H+ + NADPH + Propionate (n-C3:0) | cytosol | - | k141_122_90 | -
ALTRH: Altronate hydrolase | D-Altronate => 2-Dehydro-3-deoxy-D-gluconate + H2O | cytosol | 4.2.1.7 | k141_122_39 | -
DDGLK: 2-dehydro-3-deoxygluconokinase | 2-Dehydro-3-deoxy-D-gluconate + ATP => 2-Dehydro-3-deoxy-D-gluconate 6-phosphate + ADP + H+ | cytosol | 2.7.1.178, 2.7.1.45 | k141_122_41 | -
ARABDI: L-fucose isomerase | D Arabinose <=> D-Ribulose | cytosol | 5.3.1.3 | k141_122_22 | -
ARAI: L-arabinose isomerase | L-Arabinose <=> L-Ribulose | cytosol | 5.3.1.4, 5.3.1.5 | k141_34_85 | -
RBK_L1: L-ribulokinase (L-ribulose) | ATP + L-Ribulose => ADP + H+ + L-Ribulose 5-phosphate | cytosol | 2.7.1.16 | k141_131_117 or k141_34_86 | -
RBP4E: L-ribulose-phosphate 4-epimerase | L-Ribulose 5-phosphate <=> D-Xylulose 5-phosphate | cytosol | 5.1.3.4 | k141_34_84 or k141_40_140 | -
CDGUNPD: 3,5-cyclic-nucleotide phosphodiesterase | Cyclic diguanosine monophosphate + H2O => 5-Phosphoguanylyl(3->5)guanosine + H+ | cytosol | - | k141_164_129 or k141_16_27 or k141_174_92 or k141_41_17 or k141_84_11 | -
DHEDAA: 2,4-dihydroxyhept-2-ene-1,7-dioic acid aldolase | 2,4-Dihydroxyhept-2-enedioate => Pyruvate + Succinic semialdehyde | cytosol | 4.1.2.52 | - | -
DKGLCNR1: 2,5-diketo-D-gluconate reductase | 2,5-diketo-D-gluconate + H+ + NADPH => 2-Dehydro-L-gulonate + NADP+ | cytosol | - | k141_138_57 or k141_41_60 | -
2DGULRGx: 2-Dehydro-L-gulonate reductase to gluconate (NADH) | 2-Dehydro-L-gulonate + H+ + NADH => D-Gluconate + NAD+ | cytosol | - | k141_164_333 | -
2DGULRGy: 2-Dehydro-L-gulonate reductase to gluconate (NADPH) | 2-Dehydro-L-gulonate + H+ + NADPH => D-Gluconate + NADP+ | cytosol | - | k141_164_333 | -
2DGULRx: 2-dehydro-L-gulonate reductase (NADH) | 2-Dehydro-L-gulonate + H+ + NADH => L-Idonate + NAD+ | cytosol | - | k141_164_333 | -
2DGULRy: 2-dehydro-L-gulonate reductase (NADPH) | 2-Dehydro-L-gulonate + H+ + NADPH => L-Idonate + NADP+ | cytosol | - | k141_164_333 | -
DKGLCNR2x: 2,5-diketo-D-gluconate reductase (NADH) | 2,5-diketo-D-gluconate + H+ + NADH => 5-Dehydro-D-gluconate + NAD+ | cytosol | - | k141_164_333 | -
DKGLCNR2y: 2,5-diketo-D-gluconate reductase (NADPH) | 2,5-diketo-D-gluconate + H+ + NADPH => 5-Dehydro-D-gluconate + NADP+ | cytosol | 1.1.1.215 | k141_164_333 | -
DRBK: Deoxyribokinase | ATP + Deoxyribose => 2-Deoxy-D-ribose 5-phosphate + ADP + H+ | cytosol | 2.7.1.15 | k141_16_362 | -
DRPA: Deoxyribose-phosphate aldolase | 2-Deoxy-D-ribose 5-phosphate => Acetaldehyde + Glyceraldehyde 3-phosphate | cytosol | 4.1.2.4 | k141_157_7 or k141_87_7 | -
ALDD2y: Aldehyde dehydrogenase (acetaldehyde, NADP) | Acetaldehyde + H2O + NADP+ => Acetate + 2 H+ + NADPH | cytosol | 1.2.1.-, 1.2.1.4, 1.2.1.5 | k141_122_90 or k141_34_31 or k141_41_89 | -
DTARTD: D(-)-tartrate dehydratase | D-tartrate => H2O + Oxaloacetate | cytosol | 4.2.1.81 | k141_158_82 | -
F1PP: D-fructose 1-phosphate phosphatase | D-Fructose 1-phosphate + H2O => D-Fructose + Phosphate | cytosol | - | k141_155_69 or k141_93_130 | -
FCI: L-fucose isomerase | L-Fucose <=> L-fuculose | cytosol | 5.3.1.3 | k141_122_22 | -
FCLK: L-fuculokinase | ATP + L-fuculose => ADP + L-Fuculose 1-phosphate + H+ | cytosol | 2.7.1.51 | - | -
FFSD: Beta-fructofuranosidase | H2O + Sucrose 6-phosphate => D-Fructose + D-Glucose 6-phosphate | cytosol | 3.2.1.26 | k141_88_15 | -
GALCTD: Galactarate dehydratase | D-Galactarate => 5-Dehydro-4-deoxy-D-glucarate + H2O | cytosol | 4.2.1.42 | k141_122_39 or k141_155_65 | -
GLCRAL: 5-dehydro-4-deoxyglucarate aldolase | 5-Dehydro-4-deoxy-D-glucarate => 2-Hydroxy-3-oxopropanoate + Pyruvate | cytosol | 4.1.2.20 | - | -
HPYRI: Hydroxypyruvate isomerase | Hydroxypyruvate <=> 2-Hydroxy-3-oxopropanoate | cytosol | 5.3.1.22 | - | -
GALCTND: Galactonate dehydratase | D-Galactonate => 2-Dehydro-3-deoxy-D-galactonate + H2O | cytosol | 4.2.1.140, 4.2.1.6 | - | -
DDGALK: 2-dehydro-3-deoxygalactonokinase | 2-Dehydro-3-deoxy-D-galactonate + ATP => 2-Dehydro-3-deoxy-D-galactonate 6-phosphate + ADP + H+ | cytosol | 2.7.1.178, 2.7.1.58 | - | -
GALM2pp: Aldose-1-epimerase | Beta D-Galactose => D-Galactose | periplasm | 5.1.3.3 | k141_67_29 | -
GALS3: A-galactosidase (melibiose) | H2O + Melibiose => D-Galactose + D-Glucose | cytosol | 3.2.1.22 | k141_138_72 or k141_157_147 or k141_16_97 or k141_93_59 | -
GALKr: Galactokinase | ATP + D-Galactose <=> ADP + Alpha-D-Galactose 1-phosphate + H+ | cytosol | 2.7.1.6 | k141_34_77 | -
GLTPD: Galactitol-1-phosphate dehydrogenase | Galactitol 1-phosphate + NAD+ <=> H+ + NADH + D-Tagatose 6-phosphate | cytosol | 1.1.1.251 | k141_67_99 | -
PFK_2: Phosphofructokinase | ATP + D-Tagatose 6-phosphate => ADP + H+ + D-Tagatose 1,6-biphosphate | cytosol | 2.7.1.11, 2.7.1.144, 2.7.1.56 | k141_158_54 or k141_43_127 or k141_93_124 | -
GUI2: Glucuronate isomerase (D-galacturonate) | D-Galacturonate <=> D-Tagaturonate | cytosol | 5.3.1.12 | k141_131_96 | -
TAGURr: Tagaturonate reductase | D-Altronate + NAD+ <=> H+ + NADH + D-Tagaturonate | cytosol | 1.1.1.58 | k141_131_94 | -
HPYRRx: Hydroxypyruvate reductase (NADH) | H+ + Hydroxypyruvate + NADH => (R)-Glycerate + NAD+ | cytosol | 1.1.1.26, 1.1.1.29, 1.1.1.81 | k141_164_333 or k141_37_31 or k141_40_72 or k141_93_119 | -
HPYRRy: Hydroxypyruvate reductase (NADPH) | H+ + Hydroxypyruvate + NADPH => (R)-Glycerate + NADP+ | cytosol | 1.1.1.79, 1.1.1.81 | k141_164_333 or k141_93_119 | -
LACZ: B-galactosidase | H2O + Lactose => D-Galactose + D-Glucose | cytosol | 3.2.1.108, 3.2.1.23 | k141_152_28 or k141_164_36 or k141_16_399 or k141_174_106 or k141_40_323 or k141_67_55 | -
LACZpp: B-galactosidase | H2O + Lactose => D-Galactose + D-Glucose | periplasm | 3.2.1.108, 3.2.1.23 | k141_16_132 or k141_16_399 or k141_67_68 | -
LYXI: Lyxose isomerase | L-Lyxose => L-Xylulose | cytosol | 5.3.1.- | k141_67_278 | -
XYLK2: L-xylulokinase | ATP + L-Xylulose => ADP + H+ + L-Xylulose 5-phosphate | cytosol | 2.7.1.53 | - | -
X5PL3E: L-xylulose 5-phosphate 3-epimerase | L-Xylulose 5-phosphate => L-Ribulose 5-phosphate | cytosol | 5.-.-.-, 5.1.3.22 | - | -
MALDDH: Malate decarboxylating oxidoreductase (decarboxylating) | D-Malate + NAD+ => CO2 + NADH + Pyruvate | cytosol | 1.1.1.83 | k141_77_6 | -
MANAO: Mannonate oxidoreductase | D-Mannonate + NAD+ <=> D-Fructuronate + H+ + NADH | cytosol | 1.1.1.57 | k141_63_16 | -
GUI1: Glucuronate isomerase (D-glucuronate) | D-Glucuronate <=> D-Fructuronate | cytosol | 5.3.1.12 | k141_131_96 | -
METGLCUR: 1-O-Methyl-Beta-D-glucuronidase | H2O + 1-O-methyl-Beta-D-glucuronate => D-Glucuronate + Methanol | cytosol | - | k141_16_317 | -
ALCD1: Alcohol dehydrogenase (methanol) | Methanol + NAD+ <=> Formaldehyde + H+ + NADH | cytosol | 1.1.1.244 | k141_43_56 or k141_67_281 | -
MNNH: D-mannonate hydrolyase | D-Mannonate => 2-Dehydro-3-deoxy-D-gluconate + H2O | cytosol | 4.2.1.8 | k141_138_19 or k141_138_53 or k141_41_88 | -
OBTFL: 2-Oxobutanoate formate lyase | 2-Oxobutanoate + CoA => Formate + Propanoyl-CoA | cytosol | 2.3.1.54 | k141_155_23 or k141_164_126 or (k141_155_23 and k141_155_24) | -
PGLYCP: Phosphoglycolate phosphatase | 2-Phosphoglycolate + H2O => Glycolate + Phosphate | cytosol | 3.1.3.18 | k141_115_74 or k141_122_297 or k141_85_49 | -
GLYCTO4: Glycolate oxidase | 2-Demethylmenaquinone 8 + Glycolate => 2-Demethylmenaquinol 8 + Glyoxylate | cytosol | - | - | -
PMANM: Phosphomannomutase | D-Mannose 1-phosphate <=> D-Mannose 6-phosphate | cytosol | 5.4.2.8 | k141_37_6 or k141_40_144 | -
MN6PP: Mannose 6-phosphate phosphatase | H2O + D-Mannose 6-phosphate => D-Mannose + Phosphate | cytosol | - | k141_155_69 or k141_93_130 | -
HEX4: Hexokinase (D-mannose:ATP) | ATP + D-Mannose => ADP + H+ + D-Mannose 6-phosphate | cytosol | 2.7.1.1, 2.7.1.7 | k141_130_116 or k141_68_28 | -
PPDOy: Propane-1,2-diol:NADP+ 1-oxidoreductase | H+ + D-Lactaldehyde + NADPH => (R)-Propane-1,2-diol + NADP+ | cytosol | 1.1.1 | k141_138_57 | -
PPM: Phosphopentomutase | Alpha-D-Ribose 1-phosphate <=> Alpha-D-Ribose 5-phosphate | cytosol | 5.4.2.2, 5.4.2.7 | k141_37_6 or k141_40_144 | -
R5PP: Ribose 5-phosphate phosphatase | H2O + Alpha-D-Ribose 5-phosphate => Phosphate + D-Ribose | cytosol | - | k141_155_69 or k141_93_130 | -
RBK: Ribokinase | ATP + D-Ribose => ADP + H+ + Alpha-D-Ribose 5-phosphate | cytosol | 2.7.1.15 | k141_16_362 | -
RMI: L-rhamnose isomerase | L-Rhamnose <=> L-Rhamnulose | cytosol | 5.3.1.14 | k141_67_278 | -
RMK: Rhamnulokinase | ATP + L-Rhamnulose => ADP + H+ + L-Rhamnulose 1-phosphate | cytosol | 2.7.1.5 | k141_67_277 | -
SUCR: Sucrose hydrolyzing enzyme | H2O + Sucrose => D-Fructose + D-Glucose | cytosol | 2.4.1.10, 2.4.1.4, 2.4.1.9, 3.2.1.10, 3.2.1.20, 3.2.1.26, 3.2.1.48 | k141_155_61 or k141_88_15 | -
UDPG4E: UDPglucose 4-epimerase | UDPglucose <=> UDPgalactose | cytosol | 5.1.3.2 | k141_122_133 or k141_122_188 or k141_122_213 or k141_122_230 or k141_164_130 | -
UGLCURPpp: UDP-D-glucuronate pyrophosphohydrolase (periplasm) | H2O + UDP-D-glucuronate => D-Glucuronate 1-phosphate + 2 H+ + UMP | periplasm | - | k141_16_33 | -
GUR1PPpp: Glucuronate 1-phosphate phosphatase (periplasm) | D-Glucuronate 1-phosphate + H2O => D-Glucuronate + Phosphate | periplasm | - | - | -
VCOAD: Acyl-CoA dehydrogenase (pentanoyl-CoA) | FAD + Pentanoyl-CoA <=> FADH2 + Pent-2-enoyl-CoA | cytosol | - | k141_171_50 | -
XYLI1: Xylose isomerase | D-Xylose <=> D-Xylulose | cytosol | 5.3.1.5 | k141_131_116 | -
XYLK: Xylulokinase | ATP + D-Xylulose => ADP + H+ + D-Xylulose 5-phosphate | cytosol | 2.7.1.17 | k141_131_117 or k141_34_86 or k141_87_9 | -
PACCOAL: Phenylacetate-CoA ligase | ATP + CoA + Phenylacetic acid => AMP + Phenylacetyl-CoA + Diphosphate | cytosol | 6.2.1.30 | k141_122_167 | -
PACOAT: Phenylacetyl-CoA thioesterase | H2O + Phenylacetyl-CoA => CoA + H+ + Phenylacetic acid | cytosol | - | - | -